De Novo Triacylglycerol Biosynthesis TG(20:0/17:0/i-24:0) (SMP0101875, PW102915)

Organism: Mus musculus
Category: Metabolite Pathway / Metabolic
Propagated by homology from SMP0033728

Description:
A triglyceride (TG, triacylglycerol, TAG, or triacylglyceride) is an ester derived from glycerol and three fatty acids. Triglycerides are the main constituents of body fat in humans and other animals, as well as vegetable fat. They are also present in the blood to enable the bidirectional transference of adipose fat and blood glucose from the liver, and are a major component of human skin oils (Wikipedia). De novo biosynthesis of triglycerides is also known as the phosphatidic acid pathway, and it is mainly associated with the liver and adipose tissue. All membrane-localized enzymes are coloured dark green in the image. First, dihydroxyacetone phosphate (or glycerone phosphate) from glycolysis is used by the cytosolic enzyme glycerol-3-phosphate dehydrogenase [NAD(+)] to synthesize sn-glycerol 3-phosphate. Second, the mitochondrial outer membrane enzyme glycerol-3-phosphate acyltransferase esterifies an acyl-group to the sn-1 position of sn-glycerol 3-phosphate to form 1-acyl-sn-glycerol 3-phosphate (lysophosphatidic acid or LPA). The next three steps are localized to the endoplasmic reticulum membrane. The enzyme 1-acyl-sn-glycerol-3-phosphate acyltransferase converts LPA into phosphatidic acid (1,2-diacyl-sn-glycerol 3-phosphate) by esterifying an acyl-group to the sn-2 position of the glycerol backbone. Next, magnesium-dependent phosphatidate phosphatase catalyzes the conversion of phosphatidic acid into diacylglycerol. Last, the enzyme diacylglycerol O-acyltransferase synthesizes triacylglycerol from diacylglycerol and a fatty acyl-CoA.

Proteins:
Diacylglycerol O-acyltransferase 1 (Dgat1, Q9Z2A7); Glycerol-3-phosphate acyltransferase 1, mitochondrial (Gpam, Q61586); Phosphatidate phosphatase LPIN1 (Lpin1, Q91ZP3); 1-acyl-sn-glycerol-3-phosphate acyltransferase beta (Agpat2, Q8K3K7); Glycerol-3-phosphate dehydrogenase [NAD(+)], cytoplasmic (Gpd1, P13707)

Metabolites:
Coenzyme A; DG(20:0/17:0/0:0); Dihydroxyacetone phosphate; Eicosanoyl-CoA; Glycerol 3-phosphate; Heptadecanoyl-CoA; Hydrogen Ion; Isotetracosanoyl-CoA; LPA(20:0/0:0); NAD; NADH; PA(20:0/17:0); Phosphate; TG(20:0/17:0/i-24:0); Water

Reactions:
1. NADH + Dihydroxyacetone phosphate + Hydrogen Ion => NAD + Glycerol 3-phosphate; catalyst: Glycerol-3-phosphate dehydrogenase [NAD(+)], cytoplasmic (Gpd1)
2. Eicosanoyl-CoA + Glycerol 3-phosphate => Coenzyme A + LPA(20:0/0:0); catalyst: Glycerol-3-phosphate acyltransferase 1, mitochondrial (Gpam)
3. Transport: LPA(20:0/0:0) [Mitochondrial Outer Membrane] => LPA(20:0/0:0) [Endoplasmic Reticulum Membrane]
4. LPA(20:0/0:0) + Heptadecanoyl-CoA => Coenzyme A + PA(20:0/17:0); catalyst: 1-acyl-sn-glycerol-3-phosphate acyltransferase beta (Agpat2)
5. PA(20:0/17:0) + Water => DG(20:0/17:0/0:0) + Phosphate; catalyst: Phosphatidate phosphatase LPIN1 (Lpin1)
6. Isotetracosanoyl-CoA + DG(20:0/17:0/0:0) => TG(20:0/17:0/i-24:0) + Coenzyme A; catalyst: Diacylglycerol O-acyltransferase 1 (Dgat1)

Linked pathways:
Glycolysis via Dihydroxyacetone phosphate

References:
PMID 8944226, PMID 3027100, PMID 3755721, PMID 3015943, PMID 11792863, PMID 11138012, PMID 16141072